A KEGG organism pathway
Organism: Agarivorans sp. B2Z047 (Prokaryotes > Bacteria > other Gammaproteobacteria > Agarivorans)
Genes are placed on KEGG's reference pathway by orthology. The organism may not use every step.

Genes:
  LQZ07_06955: peptidylprolyl isomerase [K03767; EC 5.2.1.8]

Name of this pathway: Viral life cycle - HIV-1 - Agarivorans sp. B2Z047
KEGG pathway agq03250
Class: Genetic Information Processing > Information processing in viruses
